One subsystem of 2702.335 (emmamglass/bacterialvaginosis_interactions), a genome-scale metabolic model of Gardnerella vaginalis: 10 reactions and 15 genes.
The model file names no subsystems; reactions are grouped by the subsystem or pathway that their identifiers have in BiGG, VMH, KEGG or MetaCyc, so a group may be only a fragment of its pathway.
The model names genes by KEGG entries, such as gvh:HMPREF9231_0306. These are probably homologs, not this organism's own genes.

1. 1,4-alpha-D-Glucan:orthophosphate alpha-D-glucosyltransferase, EC 2.4.1.1
   Glucose-1-phosphate + Amylose ⇌ Starch + Phosphate  (cytosol)
   Genes: gvh:HMPREF9231_0306 or gva:HMPREF0424_1298 or gva:HMPREF0424_0023 or gva:HMPREF0424_1299 or gva:HMPREF0424_0251 or gvg:HMPREF0421_21227 or gva:HMPREF0424_0610

2. D-Glucoside glucohydrolase, EC 3.2.1.21
   D-Glucoside + H2O ⇌ D-Glucose + ROH  (cytosol)
   Genes: noa:BKM31_32915 or now:GBF35_11770

3. Maltodextrin glucosidase (maltotriose), EC 2.4.1.8, 3.2.1.20
   Amylotriose + H2O ⇌ D-Glucose + Maltose  (cytosol)

4. maltose glucohydrolase, EC 3.2.1.20
   Maltose + H2O ⇌ 2 ALPHA-D-GLUCOSE  (cytosol)
   Genes: gwc:GWCH70_0704

5. Isomaltose 6-alpha-D-glucanohydrolase, EC 3.2.1.10
   Brachiose + H2O ⇌ beta-D-Glucose + ALPHA-D-GLUCOSE  (cytosol)
   Genes: gva:HMPREF0424_1332

6. Cellobiose Glucohydrolase, EC 3.2.1.21
   CELB + H2O ⇌ 2 beta-D-Glucose  (cytosol)
   Genes: noa:BKM31_32915 or now:GBF35_11770

7. R06088, EC 3.2.1.20, 3.2.1.26, 3.2.1.48
   H2O + Sucrose ⇌ FRUCTOSE + ALPHA-D-GLUCOSE  (cytosol)
   Genes: gwc:GWCH70_0704

8. Hexokinase, EC 2.7.1.1, 2.7.1.4
   ATP + FRUCTOSE ⇌ ADP + H+ + 6-O-phosphonato-beta-D-fructofuranose  (cytosol)
   Genes: gva:HMPREF0424_0462

9. Maltose alpha-D-glucosylmutase, EC 5.4.99.16
   Maltose ⇌ TRHL  (cytosol)
   Genes: gva:HMPREF0424_1294

10. beta-D-Glucose 1-phosphate 1,6-phosphomutase, EC 5.4.2.6
   beta-D-Glucose 1-phosphate ⇌ beta-D-Glucose 6-phosphate  (cytosol)
   Genes: ten:LPB136_00685 or falb:HYN59_11795

Genes: gvh:HMPREF9231_0306, gva:HMPREF0424_1298, gva:HMPREF0424_0023, gva:HMPREF0424_1299, gva:HMPREF0424_0251, gvg:HMPREF0421_21227, gva:HMPREF0424_0610, noa:BKM31_32915, now:GBF35_11770, gva:HMPREF0424_1332, ten:LPB136_00685, falb:HYN59_11795, gwc:GWCH70_0704, gva:HMPREF0424_1294, gva:HMPREF0424_0462

Subsystem: Starch and sucrose metabolism